Glycerophospholipid metabolism in Yarrowia lipolytica CLIB122
Subsystem of blankName (JBiaggi/GECKO), a genome-scale metabolic model of Yarrowia lipolytica CLIB122. It holds 68 reactions and 28 genes.

- H2O [cell envelope] + phosphatidylcholine [cell envelope] + 0.00978312 prot_Q6C5Q6 [cytoplasm] -> 1-acylglycerophosphocholine [cell envelope] + fatty acid [cell envelope] + H+_p+1 [cell envelope]. PC phospholipase B, encoded by YALI0E16060g.
- H2O [cell envelope] + 1-acylglycerophosphocholine [cell envelope] + 0.00978312 prot_Q6C5Q6 [cytoplasm] -> sn-glycero-3-phosphocholine [cell envelope] + fatty acid [cell envelope] + H+_p+1 [cell envelope]. LPC phospholipase B, encoded by YALI0E16060g.
- H2O [cell envelope] + 1-acylglycerophosphocholine [cell envelope] + 0.00884121 prot_Q6C9U9 [cytoplasm] -> sn-glycero-3-phosphocholine [cell envelope] + fatty acid [cell envelope] + H+_p+1 [cell envelope]. LPC phospholipase B, encoded by YALI0D08206g.
- H2O [cell envelope] + 1-acylglycerophosphocholine [cell envelope] + 0.00857286 prot_B5FVA8 [cytoplasm] -> sn-glycero-3-phosphocholine [cell envelope] + fatty acid [cell envelope] + H+_p+1 [cell envelope]. LPC phospholipase B, encoded by YALI0B01771g.
- H2O [cell envelope] + 1-acylglycerophosphocholine [cell envelope] + 0.00863066 prot_Q6C4Z3 [cytoplasm] -> sn-glycero-3-phosphocholine [cell envelope] + fatty acid [cell envelope] + H+_p+1 [cell envelope]. LPC phospholipase B, encoded by YALI0E22462g.
- H2O [cell envelope] + phosphatidylcholine [cell envelope] + 0.00884121 prot_Q6C9U9 [cytoplasm] -> 1-acylglycerophosphocholine [cell envelope] + fatty acid [cell envelope] + H+_p+1 [cell envelope]. PC phospholipase B, encoded by YALI0D08206g.
- H2O [cell envelope] + phosphatidylcholine [cell envelope] + 0.00857286 prot_B5FVA8 [cytoplasm] -> 1-acylglycerophosphocholine [cell envelope] + fatty acid [cell envelope] + H+_p+1 [cell envelope]. PC phospholipase B, encoded by YALI0B01771g.
- H2O [cell envelope] + phosphatidylcholine [cell envelope] + 0.00863066 prot_Q6C4Z3 [cytoplasm] -> 1-acylglycerophosphocholine [cell envelope] + fatty acid [cell envelope] + H+_p+1 [cell envelope]. PC phospholipase B, encoded by YALI0E22462g.
- H2O [cell envelope] + phosphatidylethanolamine [cell envelope] + 0.315709 prot_Q6C5Q6 [cytoplasm] -> fatty acid [cell envelope] + 1-acylglycerophosphoethanolamine [cell envelope] + H+_p+1 [cell envelope]. PE phospholipase B, encoded by YALI0E16060g.
- H2O [cell envelope] + 1-acylglycerophosphoethanolamine [cell envelope] + 0.00978312 prot_Q6C5Q6 [cytoplasm] -> fatty acid [cell envelope] + sn-glycero-3-phosphoethanolamine [cell envelope] + H+_p+1 [cell envelope]. LPE phospholipase B, encoded by YALI0E16060g.
- H2O [cell envelope] + 1-acylglycerophosphoethanolamine [cell envelope] + 0.00884121 prot_Q6C9U9 [cytoplasm] -> fatty acid [cell envelope] + sn-glycero-3-phosphoethanolamine [cell envelope] + H+_p+1 [cell envelope]. LPE phospholipase B, encoded by YALI0D08206g.
- H2O [cell envelope] + 1-acylglycerophosphoethanolamine [cell envelope] + 0.00857286 prot_B5FVA8 [cytoplasm] -> fatty acid [cell envelope] + sn-glycero-3-phosphoethanolamine [cell envelope] + H+_p+1 [cell envelope]. LPE phospholipase B, encoded by YALI0B01771g.
- H2O [cell envelope] + 1-acylglycerophosphoethanolamine [cell envelope] + 0.00863066 prot_Q6C4Z3 [cytoplasm] -> fatty acid [cell envelope] + sn-glycero-3-phosphoethanolamine [cell envelope] + H+_p+1 [cell envelope]. LPE phospholipase B, encoded by YALI0E22462g.
- H2O [cell envelope] + phosphatidylethanolamine [cell envelope] + 0.0682324 prot_Q6C9U9 [cytoplasm] -> fatty acid [cell envelope] + 1-acylglycerophosphoethanolamine [cell envelope] + H+_p+1 [cell envelope]. PE phospholipase B, encoded by YALI0D08206g.
- H2O [cell envelope] + phosphatidylethanolamine [cell envelope] + 1.61152 prot_B5FVA8 [cytoplasm] -> fatty acid [cell envelope] + 1-acylglycerophosphoethanolamine [cell envelope] + H+_p+1 [cell envelope]. PE phospholipase B, encoded by YALI0B01771g.
- H2O [cell envelope] + phosphatidylethanolamine [cell envelope] + 0.0418064 prot_Q6C4Z3 [cytoplasm] -> fatty acid [cell envelope] + 1-acylglycerophosphoethanolamine [cell envelope] + H+_p+1 [cell envelope]. PE phospholipase B, encoded by YALI0E22462g.
- H2O [cell envelope] + phosphatidyl-L-serine [cell envelope] + 0.00978312 prot_Q6C5Q6 [cytoplasm] -> fatty acid [cell envelope] + 1-acylglycerophosphoserine [cell envelope] + H+_p+1 [cell envelope]. PS phospholipase B, encoded by YALI0E16060g.
- H2O [cell envelope] + 1-acylglycerophosphoserine [cell envelope] + 0.00978312 prot_Q6C5Q6 [cytoplasm] -> fatty acid [cell envelope] + sn-glycero-3-phosphoserine [cell envelope] + H+_p+1 [cell envelope]. LPS phospholipase B, encoded by YALI0E16060g.
- H2O [cell envelope] + 1-acylglycerophosphoserine [cell envelope] + 0.00884121 prot_Q6C9U9 [cytoplasm] -> fatty acid [cell envelope] + sn-glycero-3-phosphoserine [cell envelope] + H+_p+1 [cell envelope]. LPS phospholipase B, encoded by YALI0D08206g.
- H2O [cell envelope] + 1-acylglycerophosphoserine [cell envelope] + 0.00857286 prot_B5FVA8 [cytoplasm] -> fatty acid [cell envelope] + sn-glycero-3-phosphoserine [cell envelope] + H+_p+1 [cell envelope]. LPS phospholipase B, encoded by YALI0B01771g.
- H2O [cell envelope] + 1-acylglycerophosphoserine [cell envelope] + 0.00863066 prot_Q6C4Z3 [cytoplasm] -> fatty acid [cell envelope] + sn-glycero-3-phosphoserine [cell envelope] + H+_p+1 [cell envelope]. LPS phospholipase B, encoded by YALI0E22462g.
- H2O [cell envelope] + phosphatidyl-L-serine [cell envelope] + 0.00884121 prot_Q6C9U9 [cytoplasm] -> fatty acid [cell envelope] + 1-acylglycerophosphoserine [cell envelope] + H+_p+1 [cell envelope]. PS phospholipase B, encoded by YALI0D08206g.
- H2O [cell envelope] + phosphatidyl-L-serine [cell envelope] + 0.00857286 prot_B5FVA8 [cytoplasm] -> fatty acid [cell envelope] + 1-acylglycerophosphoserine [cell envelope] + H+_p+1 [cell envelope]. PS phospholipase B, encoded by YALI0B01771g.
- H2O [cell envelope] + phosphatidyl-L-serine [cell envelope] + 0.00863066 prot_Q6C4Z3 [cytoplasm] -> fatty acid [cell envelope] + 1-acylglycerophosphoserine [cell envelope] + H+_p+1 [cell envelope]. PS phospholipase B, encoded by YALI0E22462g.
- H2O [cell envelope] + 1-acylglycerophosphoinositol [cell envelope] + 0.00978312 prot_Q6C5Q6 [cytoplasm] -> 1-(sn-glycero-3-phospho)-1D-myo-inositol [cell envelope] + fatty acid [cell envelope] + H+_p+1 [cell envelope]. LPI phospholipase B, encoded by YALI0E16060g.
- H2O [cell envelope] + 1-acylglycerophosphoinositol [cell envelope] + 0.00884121 prot_Q6C9U9 [cytoplasm] -> 1-(sn-glycero-3-phospho)-1D-myo-inositol [cell envelope] + fatty acid [cell envelope] + H+_p+1 [cell envelope]. LPI phospholipase B, encoded by YALI0D08206g.
- H2O [cell envelope] + 1-acylglycerophosphoinositol [cell envelope] + 0.00857286 prot_B5FVA8 [cytoplasm] -> 1-(sn-glycero-3-phospho)-1D-myo-inositol [cell envelope] + fatty acid [cell envelope] + H+_p+1 [cell envelope]. LPI phospholipase B, encoded by YALI0B01771g.
- H2O [cell envelope] + 1-acylglycerophosphoinositol [cell envelope] + 0.00863066 prot_Q6C4Z3 [cytoplasm] -> 1-(sn-glycero-3-phospho)-1D-myo-inositol [cell envelope] + fatty acid [cell envelope] + H+_p+1 [cell envelope]. LPI phospholipase B, encoded by YALI0E22462g.
- H2O [cell envelope] + phosphatidylcholine [cell envelope] + 62.3889 prot_Q6C5D8 [cytoplasm] -> choline [cell envelope] + phosphatidate [cell envelope] + H+_p+1 [cell envelope]. PC phospholipase D, encoded by YALI0E18898g.
- ATP + ethanolamine + 0.330698 prot_Q6C5L9 -> H+_p+1 + ADP + O-phosphoethanolamine in the cytoplasm. ethanolamine kinase, encoded by YALI0E16907g.
- H+_p+1 + choline phosphate + CTP + 0.352586 prot_Q6C8N4 -> diphosphate + CDP-choline in the cytoplasm. choline phosphate cytididyltransferase, encoded by YALI0D18271g.
- H+_p+1 + NADH + dihydroxyacetone phosphate + 0.0309537 prot_Q9UVF4 -> NAD + glycerol 3-phosphate in the cytoplasm. glycerol-3-phosphate dehydrogenase (NAD), encoded by YALI0B02948g.
- H+_p+1 + CTP + O-phosphoethanolamine + 0.330887 prot_Q6CCV0 -> diphosphate + CDP-ethanolamine in the cytoplasm. phosphoethanolamine cytidyltransferase, encoded by YALI0C06303g.
- acyl-CoA [endoplasmic reticulum membrane] + dihydroxyacetone phosphate [endoplasmic reticulum membrane] + 9.29631 prot_Q6CDI7 [cytoplasm] -> CoA [endoplasmic reticulum membrane] + acylglycerone phosphate [endoplasmic reticulum membrane]. glycerol-3-phosphate/dihydroxyacetone phosphate acyltransferase, encoded by YALI0C00209g.
- acyl-CoA [lipid particle] + dihydroxyacetone phosphate [lipid particle] + 9.29631 prot_Q6CDI7 [cytoplasm] -> acylglycerone phosphate [lipid particle] + CoA [lipid particle]. glycerol-3-phosphate/dihydroxyacetone phosphate acyltransferase, encoded by YALI0C00209g.
- acyl-CoA [endoplasmic reticulum membrane] + glycerol 3-phosphate [endoplasmic reticulum membrane] + 10.9063 prot_Q6CDI7 [cytoplasm] -> CoA [endoplasmic reticulum membrane] + 1-acyl-sn-glycerol 3-phosphate [endoplasmic reticulum membrane]. glycerol-3-phosphate/dihydroxyacetone phosphate acyltransferase, encoded by YALI0C00209g.
- H2O + sn-glycero-3-phosphocholine + 37.5752 prot_Q6C3R1 -> H+_p+1 + choline + glycerol 3-phosphate in the cytoplasm. glycerophosphodiester phosphodiesterase (glycerophosphocholine), encoded by YALI0E32791g.
- ATP + choline + 0.271337 prot_Q6C5L9 -> H+_p+1 + ADP + choline phosphate in the cytoplasm. choline kinase, encoded by YALI0E16907g.
- H+_p+1 [Golgi membrane] + phosphatidyl-L-serine [Golgi membrane] + 0.100252 prot_Q6CAE7 [cytoplasm] -> CO2 [Golgi membrane] + phosphatidylethanolamine [Golgi membrane]. phosphatidylserine decarboxylase, encoded by YALI0D03480g.
- H+_p+1 [vacuolar membrane] + phosphatidyl-L-serine [vacuolar membrane] + 0.100252 prot_Q6CAE7 [cytoplasm] -> CO2 [vacuolar membrane] + phosphatidylethanolamine [vacuolar membrane]. phosphatidylserine decarboxylase, encoded by YALI0D03480g.
- H2O [cell envelope] + phosphatidylcholine [cell envelope] + 62.3889 prot_Q6C5D8 [cytoplasm] -> choline [cell envelope] + phosphatidate [cell envelope] + H+_p+1 [cell envelope]. phospholipase D, encoded by YALI0E18898g.
- phosphatidylglycerol [mitochondrial membrane] + CDP-diacylglycerol [mitochondrial membrane] + 4472.33 prot_Q6C0K8 [cytoplasm] -> CMP [mitochondrial membrane] + cardiolipin [mitochondrial membrane] + H+_p+1 [mitochondrial membrane]. cardiolipin synthase, encoded by YALI0F23837g.
- H2O [mitochondrial membrane] + cardiolipin [mitochondrial membrane] + 0.000971456 prot_Q6C8Q4 [cytoplasm] -> monolysocardiolipin [mitochondrial membrane] + fatty acid [mitochondrial membrane] + H+_p+1 [mitochondrial membrane]. CL phospholipase, encoded by YALI0D17842g.
- monolysocardiolipin [mitochondrial membrane] + phosphatidylcholine [mitochondrial membrane] + 0.86101 prot_Q6CBZ7 [cytoplasm] -> cardiolipin [mitochondrial membrane] + 1-acylglycerophosphocholine [mitochondrial membrane]. MLCL:PC acyltransferase, encoded by YALI0C14036g.
- cardiolipin [mitochondrial membrane] + 1-acylglycerophosphocholine [mitochondrial membrane] + 0.86101 prot_Q6CBZ7 [cytoplasm] -> monolysocardiolipin [mitochondrial membrane] + phosphatidylcholine [mitochondrial membrane]. MLCL:PC acyltransferase (reversible), encoded by YALI0C14036g.
- 1-acylglycerophosphocholine [mitochondrial membrane] + acyl-CoA [mitochondrial membrane] + 0.834667 prot_standard [cytoplasm] -> phosphatidylcholine [mitochondrial membrane] + CoA [mitochondrial membrane]. lysoPC acyltransferase, mitochondrial membrane, no gene assigned.
- 1-acylglycerophosphocholine [mitochondrial membrane] + acyl-CoA [mitochondrial membrane] + 0.834667 prot_standard [cytoplasm] -> phosphatidylcholine [mitochondrial membrane] + CoA [mitochondrial membrane]. lysophosphatidylcholine acyltransferase, no gene assigned.
- CTP [mitochondrial membrane] + H+_p+1 [mitochondrial membrane] + phosphatidate [mitochondrial membrane] + 0.119138 prot_Q6C5X0 [cytoplasm] -> CDP-diacylglycerol [mitochondrial membrane] + diphosphate [mitochondrial membrane]. CDP-diacylglycerol synthase, encoded by YALI0E14443g.
- CDP-diacylglycerol [mitochondrial membrane] + diphosphate [mitochondrial membrane] + 1.56826 prot_Q6C5X0 [cytoplasm] -> CTP [mitochondrial membrane] + H+_p+1 [mitochondrial membrane] + phosphatidate [mitochondrial membrane]. CDP-diacylglycerol synthase (reversible), encoded by YALI0E14443g.
- H+_p+1 [mitochondrial membrane] + phosphatidyl-L-serine [mitochondrial membrane] + 0.0475894 prot_Q6C893 [cytoplasm] -> CO2 [mitochondrial membrane] + phosphatidylethanolamine [mitochondrial membrane]. phosphatidylserine decarboxylase, encoded by YALI0D21604g.
- glycerol 3-phosphate [mitochondrial membrane] + CDP-diacylglycerol [mitochondrial membrane] + 0.219659 prot_Q6C5Y3 [cytoplasm] -> CMP [mitochondrial membrane] + 3-(3-sn-phosphatidyl)-sn-glycerol 1-phosphate [mitochondrial membrane] + H+_p+1 [mitochondrial membrane]. phosphatidylglycerolphosphate synthase, encoded by YALI0E14102g.
- H2O [mitochondrial membrane] + 3-(3-sn-phosphatidyl)-sn-glycerol 1-phosphate [mitochondrial membrane] + 0.248299 prot_Q6CH12 [cytoplasm] -> phosphate [mitochondrial membrane] + phosphatidylglycerol [mitochondrial membrane]. PGP phosphatase, encoded by YALI0A14157g.
- H2O [mitochondrial membrane] + phosphatidylglycerol [mitochondrial membrane] + 0.460503 prot_Q6C2F9 [cytoplasm] -> glycerol 3-phosphate [mitochondrial membrane] + diglyceride [mitochondrial membrane] + H+_p+1 [mitochondrial membrane]. PG phospholipase C, encoded by YALI0F08217g.
- CTP [endoplasmic reticulum membrane] + H+_p+1 [endoplasmic reticulum membrane] + phosphatidate [endoplasmic reticulum membrane] + 0.119138 prot_Q6C5X0 [cytoplasm] -> CDP-diacylglycerol [endoplasmic reticulum membrane] + diphosphate [endoplasmic reticulum membrane]. CDP-diacylglycerol synthase, encoded by YALI0E14443g.
- CDP-diacylglycerol [endoplasmic reticulum membrane] + diphosphate [endoplasmic reticulum membrane] + 1.56826 prot_Q6C5X0 [cytoplasm] -> CTP [endoplasmic reticulum membrane] + H+_p+1 [endoplasmic reticulum membrane] + phosphatidate [endoplasmic reticulum membrane]. CDP-diacylglycerol synthase (reversible), encoded by YALI0E14443g.
- myo-inositol [endoplasmic reticulum membrane] + CDP-diacylglycerol [endoplasmic reticulum membrane] + 1.64013 prot_Q6C104 [cytoplasm] -> CMP [endoplasmic reticulum membrane] + 1-phosphatidyl-1D-myo-inositol [endoplasmic reticulum membrane] + H+_p+1 [endoplasmic reticulum membrane]. phosphatidylinositol synthase, encoded by YALI0F20328g.
- L-serine [endoplasmic reticulum membrane] + CDP-diacylglycerol [endoplasmic reticulum membrane] + 0.535436 prot_Q6C9T5 [cytoplasm] -> CMP [endoplasmic reticulum membrane] + phosphatidyl-L-serine [endoplasmic reticulum membrane] + H+_p+1 [endoplasmic reticulum membrane]. PS synthase, encoded by YALI0D08514g.
- CDP-ethanolamine [endoplasmic reticulum membrane] + diglyceride [endoplasmic reticulum membrane] + 0.757758 prot_Q6CCA9 [cytoplasm] -> CMP [endoplasmic reticulum membrane] + phosphatidylethanolamine [endoplasmic reticulum membrane] + H+_p+1 [endoplasmic reticulum membrane]. choline/ethanolaminephosphotransferase, encoded by YALI0C10989g.
- phosphatidylethanolamine [endoplasmic reticulum membrane] + diglyceride [endoplasmic reticulum membrane] + 0.513153 prot_Q6C5M4 [cytoplasm] -> triglyceride [endoplasmic reticulum membrane] + 1-acylglycerophosphoethanolamine [endoplasmic reticulum membrane]. PE diacylglycerol acyltransferase, encoded by YALI0E16797g. Closed in the default model.
- triglyceride [endoplasmic reticulum membrane] + 1-acylglycerophosphoethanolamine [endoplasmic reticulum membrane] + 5823.15 prot_Q6C5M4 [cytoplasm] -> phosphatidylethanolamine [endoplasmic reticulum membrane] + diglyceride [endoplasmic reticulum membrane]. PE diacylglycerol acyltransferase (reversible), encoded by YALI0E16797g. Closed in the default model.
- S-adenosyl-L-methionine [endoplasmic reticulum membrane] + phosphatidylethanolamine [endoplasmic reticulum membrane] + 0.273862 prot_Q6C6U9 [cytoplasm] -> S-adenosyl-L-homocysteine [endoplasmic reticulum membrane] + phosphatidyl-N-methylethanolamine [endoplasmic reticulum membrane] + H+_p+1 [endoplasmic reticulum membrane]. phosphatidylethanolamine methyltransferase, encoded by YALI0E06061g.
- S-adenosyl-L-methionine [endoplasmic reticulum membrane] + phosphatidyl-N-methylethanolamine [endoplasmic reticulum membrane] + 0.199837 prot_Q6C649 [cytoplasm] -> S-adenosyl-L-homocysteine [endoplasmic reticulum membrane] + phosphatidyl-N,N-dimethylethanolamine [endoplasmic reticulum membrane] + H+_p+1 [endoplasmic reticulum membrane]. phospholipid methyltransferase, encoded by YALI0E12441g.
- S-adenosyl-L-methionine [endoplasmic reticulum membrane] + phosphatidyl-N,N-dimethylethanolamine [endoplasmic reticulum membrane] + 0.199837 prot_Q6C649 [cytoplasm] -> S-adenosyl-L-homocysteine [endoplasmic reticulum membrane] + phosphatidylcholine [endoplasmic reticulum membrane] + H+_p+1 [endoplasmic reticulum membrane]. phospholipid methyltransferase, encoded by YALI0E12441g.
- H2O [endoplasmic reticulum membrane] + phosphatidylcholine [endoplasmic reticulum membrane] + 0.0222437 prot_Q6CF18 [cytoplasm] -> 1-acylglycerophosphocholine [endoplasmic reticulum membrane] + fatty acid [endoplasmic reticulum membrane] + H+_p+1 [endoplasmic reticulum membrane]. PC phospholipase B, encoded by YALI0B11044g.
- H2O [endoplasmic reticulum membrane] + 1-acylglycerophosphocholine [endoplasmic reticulum membrane] + 0.0222437 prot_Q6CF18 [cytoplasm] -> sn-glycero-3-phosphocholine [endoplasmic reticulum membrane] + fatty acid [endoplasmic reticulum membrane] + H+_p+1 [endoplasmic reticulum membrane]. LPC phospholipase B, encoded by YALI0B11044g.
- CDP-choline [endoplasmic reticulum membrane] + diglyceride [endoplasmic reticulum membrane] + 0.830399 prot_Q6CCA9 [cytoplasm] -> CMP [endoplasmic reticulum membrane] + phosphatidylcholine [endoplasmic reticulum membrane] + H+_p+1 [endoplasmic reticulum membrane]. cholinephosphotransferase, encoded by YALI0C10989g.
- FAD [mitochondrion] + glycerol 3-phosphate [mitochondrion] + 0.00695607 prot_Q6CEQ0 [cytoplasm] -> dihydroxyacetone phosphate [mitochondrion] + FADH2 [mitochondrion]. glycerol-3-phosphate dehydrogenase (fad), encoded by YALI0B13970g.
- H+_p+1 [mitochondrion] + NADH [mitochondrion] + dihydroxyacetone phosphate [mitochondrion] + 0.0309537 prot_Q9UVF4 [cytoplasm] -> NAD [mitochondrion] + glycerol 3-phosphate [mitochondrion]. glycerol-3-phosphate dehydrogenase (NAD), encoded by YALI0B02948g.